mcadre_results (LewisLabUCSD/iCHO3K): Methionine Metabolism
Organism: Homo sapiens
4 reactions and 7 genes.

1. adenosylhomocysteinase
   S-Adenosyl-L-homocysteine + H2O <-> Adenosine + L-Homocysteine  (cytosol)
   Genes: (AHCY) or (AHCYL1) or (AHCYL1)

2. cystathionine beta-synthase, EC 4.2.1.22
   L-Homocysteine + L-Serine -> L-Cystathionine + H2O  (cytosol)
   Genes: CBS

3. methionine synthase, EC 2.1.1.13
   5-Methyltetrahydrofolate + L-Homocysteine -> H+ + L-Methionine + 5,6,7,8-Tetrahydrofolate  (cytosol)
   Genes: MTR

4. methionine adenosyltransferase, EC 2.5.1.6
   ATP + H2O + L-Methionine -> S-Adenosyl-L-methionine + Phosphate + Diphosphate  (cytosol)
   Genes: (MAT1A) or (MAT2B and MAT2A) or (MAT2B and MAT2A)

Genes: AHCY, AHCYL1, CBS, MAT1A, MAT2B, MAT2A, MTR